A KEGG organism pathway
Organism: Rahnella aceris ZF458 (Prokaryotes > Bacteria > Enterobacteria > Rahnella)
Derived from the reference map by orthology, which does not show that the pathway is active here.

## Reaction sequence 1
1. D-Glucose 1-phosphate => dTDP-glucose. dTTP + D-Glucose 1-phosphate <=> Diphosphate + dTDP-glucose (R02328, EC 2.7.7.24). Catalysed by glucose-1-phosphate thymidylyltransferase: rfbA (JHW33_02965), rfbA (JHW33_12195).
2. dTDP-glucose => dTDP-4-oxo-6-deoxy-D-glucose. dTDP-glucose <=> dTDP-4-oxo-6-deoxy-D-glucose + H2O (R06513, EC 4.2.1.46). Catalysed by dTDP-glucose 4,6-dehydratase: rfbB (JHW33_02960), rfbB (JHW33_12200).
3. dTDP-4-oxo-6-deoxy-D-glucose <=> dTDP-4-dehydro-beta-L-rhamnose (R06514, EC 5.1.3.13). Catalysed by dTDP-4-dehydrorhamnose 3,5-epimerase: rfbC (JHW33_02975), rfbC (JHW33_12190).
4. dTDP-4-dehydro-beta-L-rhamnose => dTDP-L-rhamnose. dTDP-L-rhamnose + NADP+ <=> dTDP-4-dehydro-beta-L-rhamnose + NADPH + H+ (R02777, EC 1.1.1.133). Catalysed by dTDP-4-dehydrorhamnose reductase: rfbD (JHW33_02970), rfbD (JHW33_12185).

This pathway is Polyketide sugar unit biosynthesis - Rahnella aceris ZF458.
KEGG pathway race00523
Class: Metabolism > Metabolism of terpenoids and polyketides

## Modules complete in this genome
  dTDP-L-Rha biosynthesis, Glc-1P => dTDP-L-Rha (M00793)
